One subsystem of Lactobacillus parabuchneri strain FAM23279 (Tjmoutinho/Lactobacillus), a genome-scale metabolic model of Lentilactobacillus parabuchneri: 3 reactions and 9 genes.
The model file names no subsystems; reactions are grouped by the subsystem or pathway that their identifiers have in BiGG, VMH, KEGG or MetaCyc, so a group may be only a fragment of its pathway.

1. (S)-3-Hydroxybutanoyl-CoA:NAD+ oxidoreductase, EC 1.1.1.211, 1.1.1.35
   NAD + (S)-3-Hydroxybutyryl-CoA <-> NADH + H+ + Acetoacetyl-CoA  (cytosol)
   Genes: (152331_._31_._peg_._1023 or 152331_._31_._peg_._1841 or 152331_._31_._peg_._908) or (152331_._31_._peg_._1023 or 152331_._31_._peg_._1841 or 152331_._31_._peg_._908)

2. Acetyl-CoA:acetyl-CoA C-acetyltransferase, EC 2.3.1.9
   2 Acetyl-CoA <-> CoA + Acetoacetyl-CoA  (cytosol)
   Genes: 152331_._31_._peg_._1146 or 152331_._31_._peg_._1146

3. primary_alcohol:NAD+ oxidoreductase, EC 1.1.1.1, 1.1.1.71
   NAD + 1-Alcohol <-> NADH + H+ + RCHO  (cytosol)
   Genes: 152331_._31_._peg_._1182 or 152331_._31_._peg_._141 or 152331_._31_._peg_._1554 or 152331_._31_._peg_._1943 or 152331_._31_._peg_._2072

Subsystem: Fatty Acid Degradation